iEco1339_MG1655 (laurashub/BMI206IndividualProject): genome-scale metabolic model of Escherichia coli str. K-12 substr. MG1655
File MG1655.xml in the GitHub repository laurashub/BMI206IndividualProject.

The model has 2428 reactions, 2010 metabolites and 1337 genes. Metabolites by compartment: cytosol 986, extracellular 605, periplasm 419.

Subsystems (reactions, genes):
- Unassigned: 344, 49
- Transport, Inner Membrane: 307, 233
- Transport, Outer Membrane Porin: 247, 4
- Glycerophospholipid Metabolism: 225, 21
- Alternate Carbon Metabolism: 192, 178
- Cofactor and Prosthetic Group Biosynthesis: 164, 146
- Cell Envelope Biosynthesis: 134, 53
- Nucleotide Salvage Pathway: 131, 69
- Inorganic Ion Transport and Metabolism: 105, 76
- Lipopolysaccharide Biosynthesis / Recycling: 68, 48
- Oxidative Phosphorylation: 54, 96
- Membrane Lipid Metabolism: 46, 23
- Arginine and Proline Metabolism: 44, 42
- Transport, Outer Membrane: 39, 26
- Murein Recycling: 38, 30
- Purine and Pyrimidine Biosynthesis: 24, 21
- Tyrosine, Tryptophan, and Phenylalanine Metabolism: 22, 24
- Glycolysis/Gluconeogenesis: 22, 35
- tRNA Charging: 20, 22
- Threonine and Lysine Metabolism: 18, 19
- Valine, Leucine, and Isoleucine Metabolism: 15, 16
- Murein Biosynthesis: 15, 10
- Methionine Metabolism: 14, 14
- Glycine and Serine Metabolism: 14, 15
- Nitrogen Metabolism: 13, 16
- Citric Acid Cycle: 13, 22
- Cysteine Metabolism: 13, 26
- Pyruvate Metabolism: 10, 42
- Alanine and Aspartate Metabolism: 10, 12
- Histidine Metabolism: 10, 9
- Pentose Phosphate Pathway: 10, 14
- Methylglyoxal Metabolism: 8, 10
- Anaplerotic Reactions: 8, 10
- Folate Metabolism: 6, 8
- Amino acid metabolism: 4, 6
- Glutamate Metabolism: 4, 7
- Glyoxylate Metabolism: 4, 4
- Reactions with no subsystem: 2, 0
- Glutamate metabolism: 2, 4
- Purine and pyrimidine metabolism: 2, 9
- tRNA charging: 2, 2
- Glycine Betaine Biosynthesis: 1, 1
- Carnitine Degradation: 1, 1
- Exchange and demand reactions: 1, 0
- Menaquinone Biosynthesis: 1, 1
- Oxidative phosphorylation: 1, 1

Biomass reaction core biomass reaction: 0.000223 10-Formyltetrahydrofolate [cytosol] + 0.000223 2-Octaprenyl-6-hydroxyphenol [cytosol] + 0.5137 L-Alanine [cytosol] + 0.000223 S-Adenosyl-L-methionine [cytosol] + 0.2958 L-Arginine [cytosol] + 0.2411 L-Asparagine [cytosol] + 0.2411 L-Aspartate [cytosol] + 59.984 ATP [cytosol] + 0.004737 Calcium [cytosol] + 0.004737 Chloride [cytosol] + 0.000576 Coenzyme A [cytosol] + 0.003158 Co2+ [cytosol] + 0.1335 CTP [cytosol] + 0.003158 Cu2+ [cytosol] + 0.09158 L-Cysteine [cytosol] + 0.02617 dATP [cytosol] + 0.02702 dCTP [cytosol] + 0.02702 dGTP [cytosol] + 0.02617 dTTP [cytosol] + 0.000223 Flavin adenine dinucleotide oxidized [cytosol] + 0.007106 Fe2+ [cytosol] + 0.007106 Fe3+ [cytosol] + 0.2632 L-Glutamine [cytosol] + 0.2632 L-Glutamate [cytosol] + 0.6126 Glycine [cytosol] + 0.2151 GTP [cytosol] + 54.462 H2O [cytosol] + 0.09474 L-Histidine [cytosol] + 0.2905 L-Isoleucine [cytosol] + 0.1776 potassium [cytosol] + 0.01945 KDO(2)-lipid IV(A) [extracellular] + 0.4505 L-Leucine [cytosol] + 0.3432 L-Lysine [cytosol] + 0.1537 L-Methionine [cytosol] + 0.007895 magnesium [cytosol] + 0.000223 5,10-Methylenetetrahydrofolate [cytosol] + 0.003158 Mn2+ [cytosol] + 0.003158 Molybdate [cytosol] + 0.01389 two disacharide linked murein units, pentapeptide crosslinked tetrapeptide (A2pm->D-ala) (middle of chain) [periplasm] + 0.001831 Nicotinamide adenine dinucleotide [cytosol] + 0.000447 Nicotinamide adenine dinucleotide phosphate [cytosol] + 0.011843 Ammonium [cytosol] + 0.02233 phosphatidylethanolamine (dihexadecanoyl, n-C16:0) [cytosol] + 0.04148 phosphatidylethanolamine (dihexadecanoyl, n-C16:0) [periplasm] + 0.02632 phosphatidylethanolamine (dihexadec-9enoyl, n-C16:1) [cytosol] + 0.04889 phosphatidylethanolamine (dihexadec-9enoyl, n-C16:1) [periplasm] + 0.1759 L-Phenylalanine [cytosol] + 0.000223 Protoheme [cytosol] + 0.2211 L-Proline [cytosol] + 0.000223 Pyridoxal 5'-phosphate [cytosol] + 0.000223 Riboflavin [cytosol] + 0.2158 L-Serine [cytosol] + 0.000223 Siroheme [cytosol] + 0.003948 Sulfate [cytosol] + 0.000223 5,6,7,8-Tetrahydrofolate [cytosol] + 0.000223 Thiamine diphosphate [cytosol] + 0.2537 L-Threonine [cytosol] + 0.05684 L-Tryptophan [cytosol] + 0.1379 L-Tyrosine [cytosol] + 5.5e-05 Undecaprenyl diphosphate [cytosol] + 0.1441 UTP [cytosol] + 0.4232 L-Valine [cytosol] + 0.003158 Zinc [cytosol] => 59.81 ADP [cytosol] + 59.81 H+ [cytosol] + 59.806 Phosphate [cytosol] + 0.7739 Diphosphate [cytosol]

Biomass reaction wt biomass reaction: 0.000223 10-Formyltetrahydrofolate [cytosol] + 0.000223 2-Demethylmenaquinol 8 [cytosol] + 0.000223 5-Methyltetrahydrofolate [cytosol] + 0.000279 Acetyl-CoA [cytosol] + 0.000223 Adenosylcobalamin [cytosol] + 0.499149 L-Alanine [cytosol] + 0.000223 S-Adenosyl-L-methionine [cytosol] + 0.28742 L-Arginine [cytosol] + 0.234232 L-Asparagine [cytosol] + 0.234232 L-Aspartate [cytosol] + 59.9848 ATP [cytosol] + 0.004512 Calcium [cytosol] + 0.000223 chorismate [cytosol] + 0.004512 Chloride [cytosol] + 0.002944 cardiolipin (tetrahexadecanoyl, n-C16:0) [periplasm] + 0.00229 cardiolipin (tetrahexadec-9-enoyl, n-C16:1) [periplasm] + 0.00118 cardiolipin (tetraoctadec-11-enoyl, n-C18:1) [periplasm] + 0.000168 Coenzyme A [cytosol] + 0.003008 Co2+ [cytosol] + 0.008151 core oligosaccharide lipid A [cytosol] + 0.129799 CTP [cytosol] + 0.003008 Cu2+ [cytosol] + 0.088988 L-Cysteine [cytosol] + 0.024805 dATP [cytosol] + 0.025612 dCTP [cytosol] + 0.025612 dGTP [cytosol] + 0.024805 dTTP [cytosol] + 0.000223 Enterochelin [cytosol] + 0.000223 Flavin adenine dinucleotide oxidized [cytosol] + 0.006767 Fe2+ [cytosol] + 0.006767 Fe3+ [cytosol] + 0.255712 L-Glutamine [cytosol] + 0.255712 L-Glutamate [cytosol] + 0.595297 Glycine [cytosol] + 0.154187 glycogen [cytosol] + 0.000223 Reduced glutathione [cytosol] + 0.209121 GTP [cytosol] + 54.6129 H2O [cytosol] + 0.000223 Heme O [cytosol] + 0.092056 L-Histidine [cytosol] + 0.282306 L-Isoleucine [cytosol] + 0.169185 potassium [cytosol] + 0.437778 L-Leucine [cytosol] + 0.333448 L-Lysine [cytosol] + 3.1e-05 Malonyl-CoA [cytosol] + 0.149336 L-Methionine [cytosol] + 0.007519 magnesium [cytosol] + 0.000223 5,10-Methylenetetrahydrofolate [cytosol] + 0.003008 Mn2+ [cytosol] + 0.003008 Molybdate [cytosol] + 0.000223 Menaquinol 8 [cytosol] + 0.001345 two linked disacharide tripeptide murein units (uncrosslinked, middle of chain) [periplasm] + 0.000605 two disacharide linked murein units, tripeptide crosslinked tetrapeptide (A2pm->D-ala) (middle of chain) [periplasm] + 0.005381 two linked disacharide tetrapeptide murein units (uncrosslinked, middle of chain) [periplasm] + 0.005448 two disacharide linked murein units, tetrapeptide corsslinked tetrapeptide (A2pm->D-ala) (middle of chain) [periplasm] + 0.000673 three disacharide linked murein units (tetrapeptide crosslinked tetrapeptide (A2pm->D-ala) and tetrapeptide corsslinked tetrapeptide (A2pm->D-ala)) (middle of chain) [periplasm] + 0.001787 Nicotinamide adenine dinucleotide [cytosol] + 4.5e-05 Nicotinamide adenine dinucleotide - reduced [cytosol] + 0.000112 Nicotinamide adenine dinucleotide phosphate [cytosol] + 0.000335 Nicotinamide adenine dinucleotide phosphate - reduced [cytosol] + 0.011279 Ammonium [cytosol] + 0.044164 phosphatidylethanolamine (dihexadecanoyl, n-C16:0) [cytosol] + 0.03435 phosphatidylethanolamine (dihexadec-9enoyl, n-C16:1) [cytosol] + 0.017704 phosphatidylethanolamine (dioctadec-11-enoyl, n-C18:1) [cytosol] + 0.010599 Phosphatidylglycerol (dihexadecanoyl, n-C16:0) [cytosol] + 0.008244 Phosphatidylglycerol (dihexadec-9-enoyl, n-C16:1) [cytosol] + 0.004249 Phosphatidylglycerol (dioctadec-11-enoyl, n-C18:1) [cytosol] + 0.180021 L-Phenylalanine [cytosol] + 0.000223 Protoheme [cytosol] + 0.214798 L-Proline [cytosol] + 0.03327 Putrescine [cytosol] + 0.000223 Pyridoxal 5'-phosphate [cytosol] + 0.000223 Ubiquinol-8 [cytosol] + 0.000223 Riboflavin [cytosol] + 0.209684 L-Serine [cytosol] + 0.000223 Siroheme [cytosol] + 0.00376 Sulfate [cytosol] + 0.006744 Spermidine [cytosol] + 9.8e-05 Succinyl-CoA [cytosol] + 0.000223 5,6,7,8-Tetrahydrofolate [cytosol] + 0.000223 Thiamine diphosphate [cytosol] + 0.246506 L-Threonine [cytosol] + 0.055234 L-Tryptophan [cytosol] + 0.133993 L-Tyrosine [cytosol] + 5.5e-05 Undecaprenyl diphosphate [cytosol] + 0.140101 UTP [cytosol] + 0.411184 L-Valine [cytosol] + 0.003008 Zinc [cytosol] => 59.81 ADP [cytosol] + 59.81 H+ [cytosol] + 59.8062 Phosphate [cytosol] + 0.749831 Diphosphate [cytosol]